Taurine and hypotaurine metabolism in Lactiplantibacillus plantarum WCFS1
Subsystem of LPL_RA12 (Devlin-Moyer/macaw), a genome-scale metabolic model of Lactiplantibacillus plantarum WCFS1. It holds 4 reactions and 5 genes.

1. acetyl-CoA:phosphate acetyltransferase, EC 2.3.1.8
   Orthophosphate + Acetyl-CoA <=> CoA + Acetyl phosphate  (system)
   Genes: lp_0807

2. ATP:acetate phosphotransferase, EC 2.7.2.1, 2.7.2.15
   ATP + Acetate <=> ADP + Acetyl phosphate  (system)
   Genes: lp_0210 or lp_0310 or lp_2242

3. 3-Sulfo-L-alanine carboxy-lyase (taurine-forming), EC 4.1.1.15, 4.1.1.29
   L-Cysteate <=> CO2 + Taurine  (system)
   Genes: lp_3420

4. 3-sulfino-L-alanine carboxy-lyase, EC 4.1.1.15, 4.1.1.29
   3-Sulfino-L-alanine <=> CO2 + Hypotaurine  (system)
   Genes: lp_3420